One subsystem of Leptolyngbya_sp.O-77 (paromita98/RECONSTRUCTION-OF-GENOME-SCALE-METABOLIC-MODEL), a genome-scale metabolic model of an organism or community that the file does not name: 4 reactions and 1 gene.

1. 5-Methyltetrahydropteroyltri-L-glutamate:L-homocysteine S-methyltransferase, EC 2.1.1.14
   Homocysteine + 5-Methyltetrahydropteroyltri-L-glutamate → L-Methionine + Tetrahydropteroyltri-L-glutamate  (cytosol)

2. ATP:L-methionine S-adenosyltransferase, EC 2.5.1.6, 2.4.2.13
   H2O + ATP + L-Methionine → PPi + Phosphate + H+ + S-Adenosyl-L-methionine  (cytosol)
   Genes: NZ_AP017367_1_3198702_3199925

3. 5-methyltetrahydropteroyltri-L-glutamate:L-selenohomocysteine Se-methyltransferase, EC 2.1.1.14
   5-Methyltetrahydropteroyltri-L-glutamate + Selenohomocysteine ⇌ Tetrahydropteroyltri-L-glutamate + Selenomethionine  (cytosol)

4. ATP:L-selenomethione S-adenosyltransferase, EC 2.5.1.6, 2.4.2.13
   H2O + ATP + Selenomethionine → PPi + Phosphate + H+ + Se-Adenosylselenomethionine  (cytosol)
   Genes: NZ_AP017367_1_3198702_3199925

Subsystem: PWY-6151-GS